De Novo Triacylglycerol Biosynthesis TG(20:0/18:3(6Z,9Z,12Z)/18:2(9Z,12Z)) (SMP0133696)

Organism: Mus musculus
Category: Metabolite Pathway / Metabolic

Description:
A triglyceride (TG, triacylglycerol, TAG, or triacylglyceride) is an ester derived from glycerol and three fatty acids. Triglycerides are the main constituents of body fat in humans and other animals, as well as vegetable fat. They are also present in the blood to enable the bidirectional transference of adipose fat and blood glucose from the liver, and are a major component of human skin oils. (Wikipedia) De novo biosynthesis of triglycerides is also known as the phosphatidic acid pathway, and it is mainly associated with the liver and adipose tissue. All membrane-localized enzymes are coloured dark green in the image. First, dihydroxyacetone phosphate (or glycerone phosphate) from glycolysis is used by the cytosolic enzyme glycerol-3-phosphate dehydrogenase [NAD(+)] to synthesize sn-glycerol 3-phosphate. Second, the mitochondrial outer membrane enzyme glycerol-3-phosphate acyltransferase esterifies an acyl-group to the sn-1 position of sn-glycerol 3-phosphate to form 1-acyl-sn-glycerol 3-phosphate (lysophosphatidic acid or LPA). The next three steps are localized to the endoplasmic reticulum membrane. The enzyme 1-acyl-sn-glycerol-3-phosphate acyltransferase converts LPA into phosphatidic acid (1,2-diacyl-sn-glycerol 3-phosphate) by esterifying an acyl-group to the sn-2 position of the glycerol backbone. Next, magnesium-dependent phosphatidate phosphatase catalyzes the conversion of phosphatidic acid into diacylglycerol. Last, the enzyme diacylglycerol O-acyltransferase synthesizes triacylglycerol from diacylglycerol and a fatty acyl-CoA.

Proteins:
Glycerol-3-phosphate dehydrogenase [NAD(+)], cytoplasmic (Gpd1, P13707)

Metabolites:
Coenzyme A; DG(20:0/18:3(6Z,9Z,12Z)/0:0); Dihydroxyacetone phosphate; Eicosanoyl-CoA; Glycerol 3-phosphate; Hydrogen Ion; Linoleoyl-CoA; LysoPA(20:0/0:0); NAD; NADH; PA(20:0/18:3(6Z,9Z,12Z)); Phosphate; TG(20:0/18:3(6Z,9Z,12Z)/18:2(9Z,12Z)); Water; γ-Linolenoyl-CoA

Reactions among these elements:
1. Dihydroxyacetone phosphate + NADH => Glycerol 3-phosphate + NAD; catalysed by Glycerol-3-phosphate dehydrogenase [NAD(+)], cytoplasmic (Gpd1)
2. Eicosanoyl-CoA + Glycerol 3-phosphate => Coenzyme A + LysoPA(20:0/0:0); catalysed by Glycerol-3-phosphate acyltransferase (Gpam)
3. LysoPA(20:0/0:0) + γ-Linolenoyl-CoA => Coenzyme A + PA(20:0/18:3(6Z,9Z,12Z)); catalysed by 1-Acyl-sn-glycerol-3-phosphate acyltransferase
4. PA(20:0/18:3(6Z,9Z,12Z)) + Water => DG(20:0/18:3(6Z,9Z,12Z)/0:0) + Phosphate; catalysed by Phosphatidate phosphatase
5. DG(20:0/18:3(6Z,9Z,12Z)/0:0) + Linoleoyl-CoA => TG(20:0/18:3(6Z,9Z,12Z)/18:2(9Z,12Z)) + Coenzyme A; catalysed by Diacylglycerol O-acyltransferase

References:
PMID 3027100, PMID 3755721, PMID 3015943, PMID 1721057, PMID 16682971, PMID 16141072, PMID 9299423, PMID 14656967, PMID 15367102, PMID 11792863, PMID 11138012, PMID 9789033